Pathway: Sulfur cycle - Cheilinus undulatus (humphead wrasse)
KEGG pathway cud01320
Organism: Cheilinus undulatus (humphead wrasse) (Eukaryotes > Animals > Fishes > other Teleostei)
Projected from a reference pathway through KEGG orthologs, so not all of it need apply to this organism.
Class: Pathway map

[Reactions]
* Sulfate => Adenylyl sulfate. ATP + Sulfate <=> Diphosphate + Adenylyl sulfate (R00529, EC 2.7.7.4). Catalysed by 3'-phosphoadenosine 5'-phosphosulfate synthase: papss1 (121509036), 121510955.
* Adenylyl sulfate => 3'-Phosphoadenylyl sulfate. ATP + Adenylyl sulfate <=> ADP + 3'-Phosphoadenylyl sulfate (R00509, EC 2.7.1.25). Catalysed by 3'-phosphoadenosine 5'-phosphosulfate synthase: papss1, 121510955.
